Tyrosine metabolism in Homo sapiens
Subsystem of ecModel_batch (SysBioChalmers/EnzymeConstrained_humanModels), a genome-scale metabolic model of Homo sapiens. It holds 48 reactions and 17 genes.

- H+ [cytosol] + phenylalanine [cytosol] + 0.00011201 prot_P20711 [extracellular] => CO2 [cytosol] + phenethylamine [cytosol]. (No1), encoded by DDC.
- H2O + O2 + phenethylamine => pmet_HMR_4682 in the cytosol. (arm), encoded by AOC3 or AOC2.
- 0.00024802 prot_Q16853 [extracellular] + pmet_HMR_4682 [cytosol] => H+ [cytosol] + H2O2 [cytosol] + NH3 [cytosol] + phenylacetaldehyde [cytosol]. (No1), encoded by AOC3.
- H2O [cytosol] + NAD+ [cytosol] + phenylacetaldehyde [cytosol] + 6.132e-06 prot_P47895 [extracellular] => 2 H+ [cytosol] + NADH [cytosol] + phenylacetate [cytosol]. (No1), encoded by ALDH1A3.
- 2 H+ [cytosol] + NADPH [cytosol] + phenylacetate [cytosol] + 5.2411e-06 prot_P47895 [extracellular] => H2O [cytosol] + NADP+ [cytosol] + phenylacetaldehyde [cytosol]. (No1), encoded by ALDH1A3.
- H2O [cytosol] + NADP+ [cytosol] + phenylacetaldehyde [cytosol] + 7.1592e-06 prot_P47895 [extracellular] => 2 H+ [cytosol] + NADPH [cytosol] + phenylacetate [cytosol]. (reversible) (No1), encoded by ALDH1A3.
- 0.00024802 prot_O75106 [extracellular] + pmet_HMR_4682 [cytosol] => H+ [cytosol] + H2O2 [cytosol] + NH3 [cytosol] + phenylacetaldehyde [cytosol]. (No2), encoded by AOC2.
- dopamine [cytosol] + PAPS [cytosol] + 0.0015432 prot_P0DMM9 [extracellular] => dopamine-3-O-sulfate [cytosol] + H+ [cytosol] + PAP [cytosol]. (No1), encoded by SULT1A3.
- H+ [cytosol] + NADPH [cytosol] + O2 [cytosol] + 9.9206e-05 prot_Q9NRD9 [extracellular] => H2O2 [cytosol] + NADP+ [cytosol]. (No1), encoded by DUOX1.
- noradrenaline [cytosol] + PAPS [cytosol] + 0.0022401 prot_P0DMM9 [extracellular] => H+ [cytosol] + norepinephrine sulfate [cytosol] + PAP [cytosol]. (No1), encoded by SULT1A3.
- H2O + methylamine + O2 => pmet_HMR_8529 in the cytosol. (arm), encoded by AOC3 or AOC2.
- 4.9603e-05 prot_Q16853 [extracellular] + pmet_HMR_8529 [cytosol] => formaldehyde [cytosol] + H+ [cytosol] + H2O2 [cytosol] + NH3 [cytosol]. (No1), encoded by AOC3.
- formaldehyde [cytosol] + GSH [cytosol] + 0.0021872 prot_P35914 [extracellular] => hydroxymethylglutathione [cytosol]. (No1), encoded by HMGCL.
- hydroxymethylglutathione [cytosol] + 0.0021872 prot_P35914 [extracellular] => formaldehyde [cytosol] + GSH [cytosol]. (reversible) (No1), encoded by HMGCL.
- formaldehyde [cytosol] + GSH [cytosol] + NAD+ [cytosol] + 1.5288e-07 prot_P11766 [extracellular] => formylglutathione [cytosol] + H+ [cytosol] + NADH [cytosol]. (No1), encoded by ADH5.
- formylglutathione [cytosol] + H+ [cytosol] + NADH [cytosol] + 5.4466e-07 prot_P11766 [extracellular] => formaldehyde [cytosol] + GSH [cytosol] + NAD+ [cytosol]. (reversible) (No1), encoded by ADH5.
- GSH [cytosol] + 2,3-Dihydro-1H-Indole-5,6-Dione [cytosol] + 2.0276e-07 prot_P28161 [extracellular] => 4-S-Glutathionyl-5,6-Dihydroxyindoline [cytosol]. 2, 3-Dihydro-1H-Indole-5, 6-Dione Glutathione Conjugation (No1), encoded by GSTM2.
- 4-S-Glutathionyl-5,6-Dihydroxyindoline [cytosol] + 2.8935e-08 prot_P28161 [extracellular] => GSH [cytosol] + 2,3-Dihydro-1H-Indole-5,6-Dione [cytosol]. 2, 3-Dihydro-1H-Indole-5, 6-Dione Glutathione Conjugation (reversible) (No1), encoded by GSTM2.
- 2,3-Dihydro-1H-Indole-5,6-Dione => dopaminochrome in the cytosol. 2, 3-Dihydro-1H-Indole-5, 6-Dione Tautomerization, no gene assigned.
- dopaminochrome => 2,3-Dihydro-1H-Indole-5,6-Dione in the cytosol. 2, 3-Dihydro-1H-Indole-5, 6-Dione Tautomerization (reversible), no gene assigned.
- H+ [cytosol] + NADPH [cytosol] + 2,3-Dihydro-1H-Indole-5,6-Dione [cytosol] + 5.2709e-06 prot_P15559 [extracellular] => leukoaminochrome [cytosol] + NADP+ [cytosol]. Dt-Diaphorase: NADP Quinone Oxireductase (No1), encoded by NQO1.
- H+ [cytosol] + NADH [cytosol] + 2,3-Dihydro-1H-Indole-5,6-Dione [cytosol] + 1.4468e-06 prot_P15559 [extracellular] => leukoaminochrome [cytosol] + NAD+ [cytosol]. Dt-Diaphorase: NAD Quinone Oxireductase (No1), encoded by NQO1.
- 4.9603e-05 prot_O75106 [extracellular] + pmet_HMR_8529 [cytosol] => formaldehyde [cytosol] + H+ [cytosol] + H2O2 [cytosol] + NH3 [cytosol]. (No2), encoded by AOC2.
- PAPS [cytosol] + triiodothyronine [cytosol] + 0.0022401 prot_P0DMM9 [extracellular] => 3,5,3-triiodothyronine-4-sulfate [cytosol] + H+ [cytosol] + PAP [cytosol]. (No1), encoded by SULT1A3.
- PAPS [cytosol] + tyramine [cytosol] + 0.0022401 prot_P0DMM9 [extracellular] => H+ [cytosol] + PAP [cytosol] + tyramine-O-sulfate [cytosol]. (No1), encoded by SULT1A3.
- H2O + methylamine + O2 => pmet_MAOX in the cytosol. Methylamine Oxidase (arm), encoded by AOC3 or AOC2.
- 4.9603e-05 prot_Q16853 [extracellular] + pmet_MAOX [cytosol] => formaldehyde [cytosol] + H2O2 [cytosol] + NH4+ [cytosol]. Methylamine Oxidase (No1), encoded by AOC3.
- 4.9603e-05 prot_O75106 [extracellular] + pmet_MAOX [cytosol] => formaldehyde [cytosol] + H2O2 [cytosol] + NH4+ [cytosol]. Methylamine Oxidase (No2), encoded by AOC2.
- dopamine [cytosol] + PAPS [cytosol] + 0.0015432 prot_P0DMM9 [extracellular] => H+ [cytosol] + PAP [cytosol] + Dopamine 4-O-Sulphate [cytosol]. Dopamine 4-O-Sulfotransferase (No1), encoded by SULT1A3.
- dopamine + UDP-glucuronate => pmet_UDPG4DOPA in the cytosol. Dopamine 4-O-Glucuronidation (arm), encoded by (CHPF and CHSY1) or CSGALNACT1 or CSGALNACT2.
- 0.002451 prot_Q8IZ52 [extracellular] + 0.002451 prot_Q86X52 [extracellular] + pmet_UDPG4DOPA [cytosol] => H+ [cytosol] + UDP [cytosol] + Dopamine-4-O-Glucuronide [cytosol]. Dopamine 4-O-Glucuronidation (No1), encoded by CHPF and CHSY1.
- 5.0875e-08 prot_Q8TDX6 [extracellular] + pmet_UDPG4DOPA [cytosol] => H+ [cytosol] + UDP [cytosol] + Dopamine-4-O-Glucuronide [cytosol]. Dopamine 4-O-Glucuronidation (No2), encoded by CSGALNACT1.
- 5.0875e-08 prot_Q8N6G5 [extracellular] + pmet_UDPG4DOPA [cytosol] => H+ [cytosol] + UDP [cytosol] + Dopamine-4-O-Glucuronide [cytosol]. Dopamine 4-O-Glucuronidation (No3), encoded by CSGALNACT2.
- dopamine + UDP-glucuronate => pmet_UDPG3DOPA in the cytosol. Dopamine 3-O-Glucuronidation (arm), encoded by (CHPF and CHSY1) or CSGALNACT1 or CSGALNACT2.
- 0.002451 prot_Q8IZ52 [extracellular] + 0.002451 prot_Q86X52 [extracellular] + pmet_UDPG3DOPA [cytosol] => H+ [cytosol] + UDP [cytosol] + Dopamine-3-O-Glucuronide [cytosol]. Dopamine 3-O-Glucuronidation (No1), encoded by CHPF and CHSY1.
- 5.0875e-08 prot_Q8TDX6 [extracellular] + pmet_UDPG3DOPA [cytosol] => H+ [cytosol] + UDP [cytosol] + Dopamine-3-O-Glucuronide [cytosol]. Dopamine 3-O-Glucuronidation (No2), encoded by CSGALNACT1.
- 5.0875e-08 prot_Q8N6G5 [extracellular] + pmet_UDPG3DOPA [cytosol] => H+ [cytosol] + UDP [cytosol] + Dopamine-3-O-Glucuronide [cytosol]. Dopamine 3-O-Glucuronidation (No3), encoded by CSGALNACT2.
- 3,4-dihydroxyphenylacetaldehyde [cytosol] + H+ [cytosol] + NADPH [cytosol] + 4.2735e-05 prot_P14550 [extracellular] => NADP+ [cytosol] + 3,4-Dihydroxyphenylethanol [cytosol]. 3, 4-Dihydroxyphenylethanol:NADP+ Reductase (No1), encoded by AKR1A1.
- H+ + L-dopachrome + NADH => 2-carboxy-2,3-dihydro-5,6-dihydroxyindole + NAD+ in the cytosol. RE3198, no gene assigned.
- 2-carboxy-2,3-dihydro-5,6-dihydroxyindole + NAD+ => H+ + L-dopachrome + NADH in the cytosol. RE3198C (reversible), no gene assigned.
- H2O [mitochondria] + NAD+ [mitochondria] + phenylacetaldehyde [mitochondria] + 6.132e-06 prot_P47895 [extracellular] => 2 H+ [mitochondria] + NADH [mitochondria] + phenylacetate [mitochondria]. (No1), encoded by ALDH1A3.
- 2 H+ [mitochondria] + NADPH [mitochondria] + phenylacetate [mitochondria] + 5.2411e-06 prot_P47895 [extracellular] => H2O [mitochondria] + NADP+ [mitochondria] + phenylacetaldehyde [mitochondria]. (No1), encoded by ALDH1A3.
- H2O [mitochondria] + NADP+ [mitochondria] + phenylacetaldehyde [mitochondria] + 7.1592e-06 prot_P47895 [extracellular] => 2 H+ [mitochondria] + NADPH [mitochondria] + phenylacetate [mitochondria]. (reversible) (No1), encoded by ALDH1A3.
- 2 H+ [cytosol] + H2O2 [cytosol] + 2 iodide [cytosol] + 8.0283e-06 prot_P07202 [extracellular] => 2 H2O [cytosol] + iodine [cytosol]. (No1), encoded by TPO.
- 3-iodo-L-tyrosine [cytosol] + iodine [cytosol] + 8.0283e-06 prot_P07202 [extracellular] => 3,5-diiodo-L-tyrosine [cytosol] + H+ [cytosol] + iodide [cytosol]. (No1), encoded by TPO.
- iodine [cytosol] + tyrosine [cytosol] + 8.0283e-06 prot_P07202 [extracellular] => 3-iodo-L-tyrosine [cytosol] + H+ [cytosol] + iodide [cytosol]. (No1), encoded by TPO.
- 3-O-methyldopa [cytosol] + AKG [cytosol] + 2.4719e-06 prot_Q8TD30 [extracellular] => glutamate [cytosol] + Vanilpyruvic Acid [cytosol]. Formation of Vanilpyruvic Acid from Vanilalanine (No1), encoded by GPT2.
- glutamate [cytosol] + Vanilpyruvic Acid [cytosol] + 2.4719e-06 prot_Q8TD30 [extracellular] => 3-O-methyldopa [cytosol] + AKG [cytosol]. Formation of Vanilpyruvic Acid from Vanilalanine (reversible) (No1), encoded by GPT2.